A KEGG organism pathway
Organism: Methanococcoides burtonii (Prokaryotes > Archaea > Methanobacteriota > Methanococcoides)
Derived from the reference map by orthology, which does not show that the pathway is active here.

[Reaction sequence 1]
(1) UMP <=> UDP. ATP + UMP <=> ADP + UDP (R00158, EC 2.7.4.22). Catalysed by uridylate kinase: pyrH (Mbur_1569).
(2) UDP <=> UTP. ATP + UDP <=> ADP + UTP (R00156, EC 2.7.4.6). Catalysed by nucleoside-diphosphate kinase: Mbur_0222.
(3) UTP => CTP. ATP + UTP + Ammonia <=> ADP + Orthophosphate + CTP (R00571, EC 6.3.4.2). Catalysed by CTP synthase: pyrG (Mbur_1282). Alternatively: ATP + UTP + L-Glutamine + H2O <=> ADP + Orthophosphate + CTP + L-Glutamate (R00573, EC 6.3.4.2). Catalysed by CTP synthase: pyrG.
(4) CTP <=> CDP. ATP + CDP <=> ADP + CTP (R00570, EC 2.7.4.6). Catalysed by nucleoside-diphosphate kinase: Mbur_0222.

[Reaction sequence 2]
(1) IMP => N6-(1,2-Dicarboxyethyl)-AMP. GTP + IMP + L-Aspartate <=> GDP + Orthophosphate + N6-(1,2-Dicarboxyethyl)-AMP (R01135, EC 6.3.4.4). Catalysed by adenylosuccinate synthase: purA (Mbur_0119).
(2) N6-(1,2-Dicarboxyethyl)-AMP => AMP. N6-(1,2-Dicarboxyethyl)-AMP <=> Fumarate + AMP (R01083, EC 4.3.2.2). Catalysed by adenylosuccinate lyase: purB (Mbur_1160).
(3) AMP <=> ADP. ATP + AMP <=> 2 ADP (R00127, EC 2.7.4.3). Catalysed by adenylate kinase: Mbur_0025; adenylate kinase: Mbur_2367.
(4) ADP <=> ATP. ATP + NDP <=> ADP + Nucleoside triphosphate (R00331, EC 2.7.4.6). Catalysed by nucleoside-diphosphate kinase: Mbur_0222.

[Reaction sequence 3 (genes listed for only part of it)]
(1) UDP <=> dUDP. Reaction R02018. No gene is listed for this step.
(2) dUDP <=> dUTP. ATP + dUDP <=> ADP + dUTP (R02331, EC 2.7.4.6). Catalysed by nucleoside-diphosphate kinase: Mbur_0222.
(3) dUTP => dUMP. dUTP + H2O <=> dUMP + Diphosphate (R02100, EC 3.6.1.23). Catalysed by dUTP diphosphatase: Mbur_0910.
(4) dUMP => dTMP. dUMP + 5,10-Methylenetetrahydrofolate <=> Dihydrofolate + dTMP (R02101, EC 2.1.1.45). Catalysed by thymidylate synthase: Mbur_1079.
(5) dTMP => dTDP. ATP + dTMP <=> ADP + dTDP (R02094, EC 2.7.4.9). Catalysed by dTMP kinase: Mbur_1673.
(6) dTDP <=> dTTP. ATP + dTDP <=> ADP + dTTP (R02093, EC 2.7.4.6). Catalysed by nucleoside-diphosphate kinase: Mbur_0222.

[Reaction sequence 4 (genes listed for only part of it)]
(1) ADP => dADP. Reaction R02017. No gene is listed for this step.
(2) dADP <=> dATP. ATP + dADP <=> ADP + dATP (R01137, EC 2.7.4.6). Catalysed by nucleoside-diphosphate kinase: Mbur_0222.
(3) New starting compound: GDP => dGDP. Reaction R02019. No gene is listed for this step.
(4) dGDP <=> dGTP. ATP + dGDP <=> ADP + dGTP (R01857, EC 2.7.4.6). Catalysed by nucleoside-diphosphate kinase: Mbur_0222.
(5) New starting compound: CDP => dCDP. Reaction R02024. No gene is listed for this step.
(6) dCDP <=> dCTP. ATP + dCDP <=> ADP + dCTP (R02326, EC 2.7.4.6). Catalysed by nucleoside-diphosphate kinase: Mbur_0222.
(7) New starting compound: UDP <=> dUDP. Reaction R02018. No gene is listed for this step.
(8) dUDP <=> dUTP. Reaction R02331 (Mbur_0222), as in step 2 of reaction sequence 3.

[Reaction sequence 5 (genes listed for only part of it)]
(1) IMP => Xanthosine 5'-phosphate. Reaction R01130. No gene is listed for this step.
(2) Xanthosine 5'-phosphate => GMP. ATP + Xanthosine 5'-phosphate + Ammonia <=> AMP + Diphosphate + GMP (R01230, EC 6.3.5.2). Catalysed by GMP synthase (glutamine-hydrolysing): Mbur_0058, Mbur_2002. Alternatively: ATP + Xanthosine 5'-phosphate + L-Glutamine + H2O <=> AMP + Diphosphate + GMP + L-Glutamate (R01231, EC 6.3.5.2). Catalysed by GMP synthase (glutamine-hydrolysing): Mbur_0058, Mbur_2002.
(3) GMP <=> GDP. Reaction R00332. No gene is listed for this step.
(4) GDP <=> GTP. ATP + GDP <=> ADP + GTP (R00330, EC 2.7.4.6). Catalysed by nucleoside-diphosphate kinase: Mbur_0222.

[Reaction sequence 6 (genes listed for only part of it)]
(1) GMP => Guanosine. GMP + H2O <=> Guanosine + Orthophosphate (R01227, EC 3.1.3.5). Catalysed by 5'/3'-nucleotidase: surE (Mbur_2188).
(2) Guanosine <=> Guanine. Reaction R02147. No gene is listed for this step.
(3) Guanine => Xanthine. Guanine + H2O <=> Xanthine + Ammonia (R01676, EC 3.5.4.3). Catalysed by guanine deaminase: Mbur_0215.
(4) Xanthine => Urate. Reaction R02103 or R02107. No gene is listed for this step.

[Further reactions]
* IMP => Inosine. IMP + H2O <=> Inosine + Orthophosphate (R01126, EC 3.1.3.5). Catalysed by 5'/3'-nucleotidase: surE.
* AMP => Adenosine. AMP + H2O <=> Adenosine + Orthophosphate (R00183, EC 3.1.3.5). Catalysed by 5'/3'-nucleotidase: surE.
* Adenine <=> AMP. AMP + Diphosphate <=> Adenine + 5-Phospho-alpha-D-ribose 1-diphosphate (R00190, EC 2.4.2.7). Catalysed by adenine phosphoribosyltransferase: Mbur_1435.
* AMP => Adenine. AMP + Orthophosphate <=> Adenine + D-Ribose 1,5-bisphosphate (R10836, EC 2.4.2.57). Catalysed by AMP phosphorylase: Mbur_0255.
* Adenine => Hypoxanthine. Adenine + H2O <=> Hypoxanthine + Ammonia (R01244, EC 3.5.4.2). Catalysed by adenine deaminase: Mbur_0733.
* dGMP => Deoxyguanosine. dGMP + H2O <=> Deoxyguanosine + Orthophosphate (R01968, EC 3.1.3.5). Catalysed by 5'/3'-nucleotidase: surE.
* Cytosine => Uracil. Cytosine + H2O <=> Uracil + Ammonia (R00974, EC 3.5.4.1). Catalysed by cytosine/creatinine deaminase: Mbur_1204.
* UMP => Uridine. UMP + H2O <=> Uridine + Orthophosphate (R00963, EC 3.1.3.5). Catalysed by 5'/3'-nucleotidase: surE.
* UMP => Uracil. UMP + Orthophosphate <=> Uracil + D-Ribose 1,5-bisphosphate (R10838, EC 2.4.2.57). Catalysed by AMP phosphorylase: Mbur_0255.
* CMP => Cytidine. CMP + H2O <=> Cytidine + Orthophosphate (R00511, EC 3.1.3.5). Catalysed by 5'/3'-nucleotidase: surE.
* Cytidine => CMP. ATP + Cytidine <=> ADP + CMP (R00513, EC 2.7.1.213). Catalysed by nucleoside kinase: Mbur_0967.
* CMP <=> CDP. ATP + CMP <=> ADP + CDP (R00512, EC 2.7.4.25). Catalysed by CMP/dCMP kinase: Mbur_0027.
* CMP => Cytosine. CMP + Orthophosphate <=> Cytosine + D-Ribose 1,5-bisphosphate (R10837, EC 2.4.2.57). Catalysed by AMP phosphorylase: Mbur_0255.
* dCMP => dUMP. dCMP + H2O <=> dUMP + Ammonia (R01663, EC 3.5.4.12). Catalysed by dCMP deaminase: Mbur_1985.
* dUMP => dUDP. ATP + dUMP <=> ADP + dUDP (R02098, EC 2.7.4.9). Catalysed by dTMP kinase: Mbur_1673.
* dUMP => Deoxyuridine. dUMP + H2O <=> Deoxyuridine + Orthophosphate (R02102, EC 3.1.3.5). Catalysed by 5'/3'-nucleotidase: surE.
* dCMP => Deoxycytidine. dCMP + H2O <=> Deoxycytidine + Orthophosphate (R01664, EC 3.1.3.5). Catalysed by 5'/3'-nucleotidase: surE.
* dCMP <=> dCDP. ATP + dCMP <=> ADP + dCDP (R01665, EC 2.7.4.25). Catalysed by CMP/dCMP kinase: Mbur_0027.
* dTMP => Thymidine. dTMP + H2O <=> Thymidine + Orthophosphate (R01569, EC 3.1.3.5). Catalysed by 5'/3'-nucleotidase: surE.
* dTTP => dTMP. dTTP + H2O <=> dTMP + Diphosphate (R11323, EC 3.6.1.-). Catalysed by nucleoside triphosphate pyrophosphatase: Mbur_2269.
* Inosine <=> IMP. ATP + Inosine <=> ADP + IMP (R01131, EC 2.7.1.73). Catalysed by nucleoside kinase: Mbur_0967.
* Xanthosine 5'-phosphate => Xanthosine. Xanthosine 5'-phosphate + H2O <=> Xanthosine + Orthophosphate (R02719, EC 3.1.3.5). Catalysed by 5'/3'-nucleotidase: surE.
* ATP => dATP. ATP + Formate <=> dATP + CO2 + H2O (R11634, EC 1.1.98.6). Catalysed by ribonucleoside-triphosphate reductase (formate): Mbur_2125, Mbur_2140.
* GTP => dGTP. GTP + Formate <=> dGTP + CO2 + H2O (R11633, EC 1.1.98.6). Catalysed by ribonucleoside-triphosphate reductase (formate): Mbur_2125, Mbur_2140.
* UTP => UMP. UTP + H2O <=> UMP + Diphosphate (R00662, EC 3.6.1.-). Catalysed by nucleoside triphosphate pyrophosphatase: Mbur_2269.
* UTP => dUTP. UTP + Formate <=> dUTP + CO2 + H2O (R11635, EC 1.1.98.6). Catalysed by ribonucleoside-triphosphate reductase (formate): Mbur_2125, Mbur_2140.
* CTP => CMP. CTP + H2O <=> CMP + Diphosphate (R00515, EC 3.6.1.-). Catalysed by nucleoside triphosphate pyrophosphatase: Mbur_2269.
* CTP => dCTP. CTP + Formate <=> dCTP + CO2 + H2O (R11636, EC 1.1.98.6). Catalysed by ribonucleoside-triphosphate reductase (formate): Mbur_2125, Mbur_2140.
* Guanosine <=> GMP. ATP + Guanosine <=> ADP + GMP (R01228, EC 2.7.1.73). Catalysed by nucleoside kinase: Mbur_0967.
* XTP => Xanthosine 5'-phosphate. XTP + H2O <=> Xanthosine 5'-phosphate + Diphosphate (R02720, EC 3.6.1.66). Catalysed by XTP/dITP diphosphohydrolase: Mbur_1194.
* dIDP <=> dITP. ATP + dIDP <=> ADP + dITP (R03530, EC 2.7.4.6). Catalysed by nucleoside-diphosphate kinase: Mbur_0222.
* dITP => 2'-Deoxyinosine 5'-phosphate. dITP + H2O <=> 2'-Deoxyinosine 5'-phosphate + Diphosphate (R03531, EC 3.6.1.66). Catalysed by XTP/dITP diphosphohydrolase: Mbur_1194.
* 2'-Deoxyinosine 5'-phosphate => Deoxyinosine. 2'-Deoxyinosine 5'-phosphate + H2O <=> Deoxyinosine + Orthophosphate (R12958, EC 3.1.3.5). Catalysed by 5'/3'-nucleotidase: surE.
* IDP <=> ITP. ATP + IDP <=> ADP + ITP (R00722, EC 2.7.4.6). Catalysed by nucleoside-diphosphate kinase: Mbur_0222.
* dAMP <=> dADP. ATP + dAMP <=> ADP + dADP (R01547, EC 2.7.4.3). Catalysed by adenylate kinase: Mbur_0025; adenylate kinase: Mbur_2367.
* dAMP => Deoxyadenosine. dAMP + H2O <=> Deoxyadenosine + Orthophosphate (R02088, EC 3.1.3.5). Catalysed by 5'/3'-nucleotidase: surE.

Name of this pathway: Nucleotide metabolism - Methanococcoides burtonii
KEGG pathway mbu01232
Class: Pathway map

[Modules complete in this genome]
* Adenine ribonucleotide biosynthesis, IMP => ADP,ATP (M00049)
* Pyrimidine ribonucleotide biosynthesis, UMP => UDP/UTP,CDP/CTP (M00052)
